One subsystem of AGORA2 Enterococcus faecium TX0133B, a genome-scale metabolic model of Enterococcus faecium TX0133B, version 2.01: 10 reactions and 11 genes.

- 2-Dehydropantoate <=> 3-methyl-2-oxobutanoate + formaldehyde in the cytosol. 2 dehydropantoate formaldehyde lyase 3 methyl 2 oxobutanoate forming, encoded by HMPREF9526_RS09055.
- apoprotein + CoA => acyl carrier protein + H+ + adenosine 3,5-bismonophosphate(4-) in the cytosol. acyl-carrier protein synthase (EC 2.7.8.7), encoded by HMPREF9526_RS01355.
- 2-Dehydropantoate + H+ + NADPH => NADP+ + (R)-Pantoate in the cytosol. 2-dehydropantoate 2-reductase (EC 1.1.1.169), encoded by 749524.3.1490.peg or 749524.3.50.peg.
- ATP + (R)-Pantothenate => D-4-Phosphopantothenate + ADP + H+ in the cytosol. Pantothenate Kinase (EC 2.7.1.33), encoded by 749524.3.180_7.peg.
- D-4-Phosphopantothenate + ATP + L-cysteine => N-((R)-4-Phosphopantothenoyl)-L-cysteine + AMP + H+ + Diphosphate in the cytosol. Phosphopantothenate-Cysteine Ligase (EC 6.3.2.-, 6.3.2.5), encoded by HMPREF9526_RS12555 or HMPREF9526_RS12550.
- N-((R)-4-Phosphopantothenoyl)-L-cysteine + H+ => CO2 + Pantetheine 4-phosphate in the cytosol. Phosphopantothenoylcysteine Decarboxylase (EC 4.1.1.36), encoded by 749524.3.2541.peg.
- ATP + H+ + Pantetheine 4-phosphate => Dephospho-CoA + Diphosphate in the cytosol. Phosphopantetheine Adenylyltransferase (Ec 2.7.7.3), encoded by 749524.3.1852_15.peg.
- ATP + Dephospho-CoA => ADP + CoA + H+ in the cytosol. Dephospho Coenzyme A Kinase (EC 2.7.1.24), encoded by 749524.3.1506_12.peg.
- ATP + pantetheine <=> ADP + H+ + Pantetheine 4-phosphate in the cytosol. ATP:Pantothenate 4-Phosphotransferase (EC 2.7.1.33), encoded by 749524.3.180_7.peg.
- D-4-Phosphopantothenate + CTP + L-cysteine => N-((R)-4-Phosphopantothenoyl)-L-cysteine + CMP + H+ + Diphosphate in the cytosol. (R)-4-Phosphopantothenate:L-Cysteine Ligase Ec:6.3.2.5, encoded by 749524.3.2542.peg.

Genes: HMPREF9526_RS09055, HMPREF9526_RS01355, 749524.3.1506_12.peg, 749524.3.1490.peg, 749524.3.50.peg, 749524.3.180_7.peg, 749524.3.2541.peg, HMPREF9526_RS12555, HMPREF9526_RS12550, 749524.3.1852_15.peg, 749524.3.2542.peg

Subsystem: CoA synthesis